Pyrimidine metabolism in Saccharomyces cerevisiae S288C
Subsystem of The Consensus Genome-Scale Metabolic Model of Yeast (hongzhonglu/digital_cell_course), a genome-scale metabolic model of Saccharomyces cerevisiae S288C. It holds 53 reactions and 29 genes.

- 2 ATP + bicarbonate + H2O + L-glutamine -> 2 ADP + carbamoyl phosphate + 2 H+ + L-glutamate + phosphate in the cytoplasm. carbamoyl-phosphate synthase (glutamine-hydrolysing) (EC 2.1.3.2, 6.3.5.5), encoded by URA2 [YJL130C] and CPA2 [YJR109C] and CPA1 [YOR303W].
- carbamoyl phosphate + L-aspartate -> H+ + N-carbamoyl-L-aspartate + phosphate in the cytoplasm. aspartate carbamoyltransferase (EC 2.1.3.2, 6.3.5.5), encoded by URA2 [YJL130C].
- (S)-dihydroorotate + H2O <-> H+ + N-carbamoyl-L-aspartate in the cytoplasm. dihydroorotase (EC 3.5.2.3), encoded by URA4 [YLR420W]. PMID 2897615.
- dCMP + H+ + H2O <-> ammonium + dUMP in the cytoplasm. dCMP deaminase (EC 3.5.4.12), encoded by DCD1 [YHR144C].
- 5,10-methylenetetrahydrofolate + dUMP -> dihydrofolic acid + dTMP in the cytoplasm. thymidylate synthase (EC 2.1.1.45), encoded by CDC21 [YOR074C].
- ATP + dUMP -> ADP + dUDP in the cytoplasm. uridylate kinase (dUMP) (EC 2.7.4.14), encoded by URA6 [YKL024C].
- ATP + dUDP <-> ADP + dUTP in the cytoplasm. nucleoside diphosphate kinase (EC 2.7.4.6), encoded by YNK1 [YKL067W].
- dUTP + H2O -> diphosphate + dUMP + H+ in the cytoplasm. dUTP diphosphatase (EC 3.6.1.23), encoded by HAM1 [YJR069C] or DUT1 [YBR252W].
- dUMP + H2O -> 2'-deoxyuridine + phosphate in the cytoplasm. 5'-nucleotidase (dUMP), no gene assigned.
- 2'-deoxyuridine + ATP -> ADP + dUMP + H+ in the cytoplasm. deoxyuridine kinase (ATP:deoxyuridine), no gene assigned.
- (S)-dihydroorotate + fumarate -> orotate + succinate in the cytoplasm. dihydoorotic acid dehydrogenase (EC 1.3.98.1), encoded by URA1 [YKL216W]. PMID 1409592.
- diphosphate + orotidine 5'-(dihydrogen phosphate) <-> orotate + PRPP in the cytoplasm. orotate phosphoribosyltransferase (EC 2.4.2.10), encoded by URA5 [YML106W] or URA10 [YMR271C].
- H2O + UDP -> H+ + phosphate + UMP in the Golgi. nucleoside diphosphatase (EC 3.6.1.42), encoded by GDA1 [YEL042W].
- ATP + dTDP -> ADP + dTTP in the cytoplasm. nucleoside diphosphate kinase (EC 2.7.4.6), encoded by YNK1 [YKL067W].
- ATP + UDP -> ADP + UTP in the cytoplasm. nucleoside-diphosphate kinase (ATP:UDP) (EC 2.7.4.6), encoded by YNK1 [YKL067W].
- ATP + H2O + L-glutamine + UTP -> ADP + CTP + 2 H+ + L-glutamate + phosphate in the cytoplasm. CTP synthase (glutamine) (EC 6.3.4.2), encoded by URA7 [YBL039C] or URA8 [YJR103W].
- CTP + H+ + TRX1 -> dCTP + H2O + TRX1 disulphide in the cytoplasm. ribonucleoside-triphosphate reductase (CTP), encoded by TRX2 [YGR209C]. alternative MetaNetX ID MNXR137378 (PR #220) | model.S(601,742) curated (PR #222)
- ammonium + ATP + UTP -> ADP + CTP + 2 H+ + phosphate in the cytoplasm. CTP synthase (NH3) (EC 6.3.4.2), encoded by URA7 [YBL039C] or URA8 [YJR103W].
- H+ + UTP + TRX1 -> dUTP + H2O + TRX1 disulphide in the cytoplasm. ribonucleoside-triphosphate reductase (UTP), encoded by TRX2 [YGR209C]. alternative MetaNetX ID MNXR137379 (PR #220) | model.S(601,744) curated (PR #222)
- H+ + orotidine 5'-(dihydrogen phosphate) -> CO2 + UMP in the cytoplasm. orotidine-5'-phosphate decarboxylase (EC 4.1.1.23), encoded by URA3 [YEL021W].
- ATP + UMP -> ADP + UDP in the cytoplasm. UMP kinase (EC 2.7.4.14), encoded by URA6 [YKL024C].
- CDP + H+ + TRX1 -> dCDP + H2O + TRX1 disulphide in the nucleus. ribonucleotide reductase (EC 1.17.4.1), encoded by RNR1 [YER070W] or RNR4 [YGR180C] or RNR3 [YIL066C] or RNR2 [YJL026W]. alternative MetaNetX ID MNXR137339 (PR #220) | model.S(607,748) curated (PR #222)
- ATP + UMP -> ADP + UDP in the nucleus. UMP kinase (EC 2.7.4.14), encoded by URA6 [YKL024C].
- ATP + dUMP -> ADP + dUDP in the nucleus. uridylate kinase (dUMP) (EC 2.7.4.14), encoded by URA6 [YKL024C].
- CMP + H2O -> cytosine + ribose-5-phosphate in the cytoplasm. CMP nucleosidase, no gene assigned.
- cytosine + H+ + H2O -> ammonium + uracil in the cytoplasm. cytosine deaminase (EC 3.5.4.1), encoded by FCY1 [YPR062W].
- ribose-5-phosphate + uracil <-> H2O + pseudouridine 5'-phosphate in the cytoplasm. yUMP synthetase (EC 5.4.99.-, 5.4.99.25, 5.4.99.44, 5.4.99.45), encoded by DEG1 [YFL001W] or PUS2 [YGL063W] or PUS4 [YNL292W] or PUS1 [YPL212C].
- phosphate + uridine <-> alpha-D-ribose 1-phosphate(2-) + uracil in the cytoplasm. pyrimidine-nucleoside phosphorylase (uracil), no gene assigned.
- ATP + CMP -> ADP + CDP in the cytoplasm. cytidylate kinase (CMP), encoded by URA6 [YKL024C].
- ATP + CDP -> ADP + CTP in the cytoplasm. nucleoside diphosphate kinase (EC 2.7.4.6), encoded by YNK1 [YKL067W].
- CDP + H+ + TRX1 -> dCDP + H2O + TRX1 disulphide in the cytoplasm. ribonucleotide reductase (EC 1.17.4.1), encoded by RNR1 [YER070W] or RNR4 [YGR180C] or RNR3 [YIL066C] or RNR2 [YJL026W]. alternative MetaNetX ID MNXR137339 (PR #220) | model.S(601,747) curated (PR #222)
- ATP + dCDP -> ADP + dCTP in the cytoplasm. nucleoside diphosphate kinase (EC 2.7.4.6), encoded by YNK1 [YKL067W].
- ATP + dCMP <-> ADP + dCDP in the cytoplasm. cytidylate kinase (dCMP), encoded by URA6 [YKL024C].
- H2O + uridine 2'-phosphate -> phosphate + uridine in the cytoplasm. alkaline phosphatase (EC 3.1.3.-), no gene assigned. added after the Biolog update (PR #149); rhea:37355;uridine 2'-phosphate_P Source
- ATP + uridine -> ADP + H+ + UMP in the cytoplasm. uridine kinase (ATP:uridine) (EC 2.7.1.48), encoded by DAS2 [YDR020C] or URK1 [YNR012W].
- GTP + uridine -> GDP + H+ + UMP in the cytoplasm. uridine kinase (GTP:uridine) (EC 2.7.1.48), encoded by DAS2 [YDR020C] or URK1 [YNR012W].
- H2O + 3'-UMP -> phosphate + uridine in the cytoplasm. Uridine 3'-monophosphate phosphohydrolase (EC 3.1.3.6), no gene assigned. added after the Biolog update (PR #149); rhea:27890;3'-UMP_P Source
- H2O + cytidine 2'-phosphate -> cytidine + phosphate in the cytoplasm. alkaline phosphatase (EC 3.1.3.-), no gene assigned. added after the Biolog update (PR #149); rhea:37351;cytidine 2'-phosphate_P Source
- cytidine + GTP -> CMP + GDP + H+ in the cytoplasm. cytidine kinase (GTP) (EC 2.7.1.48), encoded by URK1 [YNR012W].
- ATP + cytidine -> ADP + CMP + H+ in the cytoplasm. cytidine kinase (ATP) (EC 2.7.1.48), encoded by URK1 [YNR012W] or DAS2 [YDR020C]. New rxns from databases curation (PR #304)
- H2O + thymidine 3'-monophosphate -> phosphate + thymidine in the cytoplasm. deoxynucleotide 3'-phosphatase (EC 3.1.3.34), no gene assigned. added after the Biolog update (PR #149); rhea:37247;thymidine 3'-monophosphate_P Source
- ATP + thymidine -> ADP + dTMP + H+ in the cytoplasm. thymidine kinase (ATP:thymidine), no gene assigned.
- H2O + thymidine 5'-monophosphate -> phosphate + thymidine in the cytoplasm. nucleotide-specific phosphatase (thymidine 5'-monophosphate), no gene assigned. added after the Biolog update (PR #149); thymidine 5'-monophosphate_P Source
- H+ + H2O + 5-methylcytosine -> ammonium + thymine in the cytoplasm. 5-methylcytosine deaminase (EC 3.5.4.1), encoded by FCY1 [YPR062W]. New rxns from databases curation (PR #304)
- ATP + CDP -> ADP + CTP in the mitochondrion. nucleoside diphosphate kinase (EC 2.7.4.6), encoded by YNK1 [YKL067W]. New rxns from databases curation (PR #304)
- ATP + dADP -> ADP + dATP in the mitochondrion. nucleoside diphosphate kinase (EC 2.7.4.6), encoded by YNK1 [YKL067W]. New rxns from databases curation (PR #304)
- ATP + dCDP -> ADP + dCTP in the mitochondrion. nucleoside diphosphate kinase (EC 2.7.4.6), encoded by YNK1 [YKL067W]. New rxns from databases curation (PR #304)
- ATP + dGDP -> ADP + dGTP in the mitochondrion. nucleoside diphosphate kinase (EC 2.7.4.6), encoded by YNK1 [YKL067W]. New rxns from databases curation (PR #304)
- ATP + dTDP -> ADP + dTTP in the mitochondrion. nucleoside diphosphate kinase (EC 2.7.4.6), encoded by YNK1 [YKL067W]. New rxns from databases curation (PR #304)
- ATP + GDP -> ADP + GTP in the mitochondrion. nucleoside diphosphate kinase (EC 2.7.4.6), encoded by YNK1 [YKL067W]. New rxns from databases curation (PR #304)
- ATP + IDP -> ADP + ITP in the mitochondrion. nucleoside diphosphate kinase (EC 2.7.4.6), encoded by YNK1 [YKL067W]. New rxns from databases curation (PR #304)
- ATP + dIDP <-> ADP + dITP in the mitochondrion. nucleoside diphosphate kinase (EC 2.7.4.6), encoded by YNK1 [YKL067W]. New rxns from databases curation (PR #304)
- ATP + dUDP <-> ADP + dUTP in the mitochondrion. nucleoside diphosphate kinase (EC 2.7.4.6), encoded by YNK1 [YKL067W]. New rxns from databases curation (PR #304)

Genes: URA2, CPA2, CPA1, URA7, URA8, URK1, FCY1, DCD1, URA4, HAM1, DUT1, URA1, GDA1, YNK1, URA5, URA10, URA3, TRX2, RNR1, RNR4, RNR3, RNR2, CDC21, URA6, DAS2, DEG1, PUS2, PUS4, PUS1